Pathway: Ascorbate and aldarate metabolism - Paracoccus sp. AK26
KEGG pathway paak00053
Organism: Paracoccus sp. AK26 (Prokaryotes > Bacteria > Alphaproteobacteria > Paracoccus)
Genes are placed on KEGG's reference pathway by orthology. The organism may not use every step.
Class: Metabolism > Carbohydrate metabolism

UDP-GlcA/GalA biosynthesis, UDP-Glc => UDP-GlcA => UDP-GalA (module M00999, complete in this genome):
(1) UDP-glucose => UDP-glucuronate. UDP-glucose + H2O + 2 NAD+ <=> UDP-glucuronate + 2 NADH + 2 H+ (R00286, EC 1.1.1.22). Catalysed by UDPglucose 6-dehydrogenase: FIU66_10460.
(2) UDP-glucuronate <=> UDP-D-galacturonate (R01385, EC 5.1.3.6). Catalysed by UDP-glucuronate 4-epimerase: FIU66_16000.

Further reactions:
D-Glucuronolactone <=> D-Glucarate. D-Glucuronolactone + NAD+ + 2 H2O <=> D-Glucarate + NADH + H+ (R02957, EC 1.2.1.3). Catalysed by aldehyde dehydrogenase (NAD+): FIU66_01540, FIU66_02895.
5-Dehydro-4-deoxy-D-glucarate <=> 2,5-Dioxopentanoate. 5-Dehydro-4-deoxy-D-glucarate <=> 2,5-Dioxopentanoate + H2O + CO2 (R02279, EC 4.2.1.41). Catalysed by 5-dehydro-4-deoxyglucarate dehydratase: FIU66_14390.
2,5-Dioxopentanoate <=> 2-Oxoglutarate. 2,5-Dioxopentanoate + NADP+ + H2O <=> 2-Oxoglutarate + NADPH + H+ (R00264, EC 1.2.1.26, 1.2.1.3). Catalysed by aldehyde dehydrogenase (NAD+): FIU66_01540, FIU66_02895; 2,5-dioxopentanoate dehydrogenase: FIU66_12030, FIU66_14395.
L-Arabinonate <=> 2-Dehydro-3-deoxy-L-arabinonate. L-Arabinonate <=> 2-Dehydro-3-deoxy-L-arabinonate + H2O (R02522, EC 4.2.1.25). Catalysed by L-arabonate dehydrase: FIU66_12040.
3-Dehydro-L-gulonate => 3-Dehydro-L-gulonate 6-phosphate. 3-Dehydro-L-gulonate + ATP <=> 3-Dehydro-L-gulonate 6-phosphate + ADP (R07127, EC 2.7.1.53). Catalysed by L-xylulokinase: FIU66_17770.

Modules complete in this genome:
UDP-GlcA/GalA biosynthesis, UDP-Glc => UDP-GlcA => UDP-GalA (M00999)
